Transport, extracellular in Anaerotruncus sp G3 2012 (part 3 of 3)
Subsystem of AGORA2 Anaerotruncus sp G3 2012, a genome-scale metabolic model of Anaerotruncus sp G3 2012, version 2.01. It holds 454 reactions and 85 genes.

- O-Desmethylepigalantamine Glucuronide [extracellular space] → O-Desmethylepigalantamine Glucuronide [cytosol]. transport of D-Glucuronate O-Desmethylepigalantamine Glucuronide, encoded by 2012.1417_58.peg.
- O-Desmethylepigalantamine [cytosol] → O-Desmethylepigalantamine [extracellular space]. beta-glucuronidase reaction product export O-Desmethylepigalantamine, no gene assigned.
- O-Desmethylgalantamine Glucuronide [extracellular space] → O-Desmethylgalantamine Glucuronide [cytosol]. transport of D-Glucuronate O-Desmethylgalantamine Glucuronide, encoded by 2012.1417_58.peg.
- O-Desmethylgalantamine [cytosol] → O-Desmethylgalantamine [extracellular space]. beta-glucuronidase reaction product export O-Desmethylgalantamine, no gene assigned.
- Etravarine Monohydroxylated Glucuronide (M7) [extracellular space] → Etravarine Monohydroxylated Glucuronide (M7) [cytosol]. transport of D-Glucuronate Etravarine Monohydroxylated Glucuronide (M7), encoded by 2012.1417_58.peg.
- Etravarine Monohydroxylated (M1, M2, M3) [cytosol] → Etravarine Monohydroxylated (M1, M2, M3) [extracellular space]. beta-glucuronidase reaction product export Etravarine Monohydroxylated (M1  M2  M3), no gene assigned.
- Phenobarbital O-Glucuronide [extracellular space] → Phenobarbital O-Glucuronide [cytosol]. transport of D-Glucuronate Phenobarbital O-Glucuronide, encoded by 2012.1417_58.peg.
- P-Hydroxyphenobarbital [cytosol] → P-Hydroxyphenobarbital [extracellular space]. beta-glucuronidase reaction product export P-Hydroxyphenobarbital, no gene assigned.
- ATP [cytosol] + H2O [cytosol] + Lead [cytosol] → ADP [cytosol] + H+ [cytosol] + Lead [extracellular space] + phosphate [cytosol]. Lead (Pb+2) ABC transporter, encoded by C814_RS11715 or C814_RS13775 or C814_RS07470 or C814_RS19890 or C814_RS14650.
- H+ [extracellular space] + L-phenylalanine [extracellular space] ⇌ H+ [cytosol] + L-phenylalanine [cytosol]. L-phenylalanine reversible transport via proton symport, no gene assigned.
- 3-(3-Hydroxyphenyl)Propionate Glucuronide [extracellular space] → 3-(3-Hydroxyphenyl)Propionate Glucuronide [cytosol]. transport of D-Glucuronate 3-(3-hydroxyphenyl)propionate glucuronide, encoded by 2012.1417_58.peg.
- p-hydroxyphenylpropionic acid [cytosol] → p-hydroxyphenylpropionic acid [extracellular space]. beta-glucuronidase reaction product export 3-(3-hydroxyphenyl)propionate, no gene assigned.
- Phenacetin Glucuronide [extracellular space] → Phenacetin Glucuronide [cytosol]. transport of D-Glucuronate Phenacetin Glucuronide, encoded by 2012.1417_58.peg.
- ATP [cytosol] + H2O [cytosol] + phosphate [extracellular space] → ADP [cytosol] + H+ [cytosol] + 2 phosphate [cytosol]. phosphate transport via ABC system (EC 3.6.3.27), encoded by C814_RS16750 and C814_RS16745 and C814_RS16740 and C814_RS16755.
- 3 Sodium [extracellular space] + phosphate [extracellular space] → 3 Sodium [cytosol] + phosphate [cytosol]. PIt7ir, encoded by C814_RS21435.
- ATP [cytosol] + H2O [cytosol] + (R)-Pantothenate [extracellular space] → ADP [cytosol] + H+ [cytosol] + phosphate [cytosol] + (R)-Pantothenate [cytosol]. Pantothenate transport via ECF transporter, no gene assigned.
- Probenecid Acyl Beta-D-Glucuronide [extracellular space] → Probenecid Acyl Beta-D-Glucuronide [cytosol]. transport of D-Glucuronate Probenecid Acyl Beta-D-Glucuronide, encoded by 2012.1417_58.peg.
- Probenecid [cytosol] → Probenecid [extracellular space]. beta-glucuronidase reaction product export Probenecid, no gene assigned.
- Prontosil Glucuronide [extracellular space] → Prontosil Glucuronide [cytosol]. transport of D-Glucuronate Prontosil Glucuronide, encoded by 2012.1417_58.peg.
- Prontosil [cytosol] → Prontosil [extracellular space]. beta-glucuronidase reaction product export Prontosil, no gene assigned.
- Propranolol Glucuronide [extracellular space] → Propranolol Glucuronide [cytosol]. transport of D-Glucuronate Propranolol Glucuronide, encoded by 2012.1417_58.peg.
- Propranolol [cytosol] → Propranolol [extracellular space]. beta-glucuronidase reaction product export Propranolol, no gene assigned.
- Sodium [extracellular space] + L-proline [extracellular space] ⇌ Sodium [cytosol] + L-proline [cytosol]. proline transporter, encoded by C814_RS21835.
- Paroxetine Mii Glucuronide [extracellular space] → Paroxetine Mii Glucuronide [cytosol]. transport of D-Glucuronate Paroxetine Mii Glucuronide, encoded by 2012.1417_58.peg.
- Paroxetine Mii [cytosol] → Paroxetine Mii [extracellular space]. beta-glucuronidase reaction product export Paroxetine Mii, no gene assigned.
- Paroxetine Mi Glucuronide [extracellular space] → Paroxetine Mi Glucuronide [cytosol]. transport of D-Glucuronate Paroxetine Mi Glucuronide, encoded by 2012.1417_58.peg.
- Paroxetine Mi [cytosol] → Paroxetine Mi [extracellular space]. beta-glucuronidase reaction product export Paroxetine Mi, no gene assigned.
- ATP [cytosol] + H2O [cytosol] + Putrescine [extracellular space] → ADP [cytosol] + H+ [cytosol] + phosphate [cytosol] + Putrescine [cytosol]. Putrescine-ABC transport (EC 3.6.3.31), encoded by C814_RS06535 and (C814_RS06525 or C814_RS20800) and unknown gene and (C814_RS20805 or C814_RS06520) and unknown gene and (C814_RS20795 or C814_RS06530) and unknown gene.
- pitavastatin-glucuronide [extracellular space] → pitavastatin-glucuronide [cytosol]. transport of D-Glucuronate pitavastatin-glucuronide, encoded by 2012.1417_58.peg.
- pitavastatin [cytosol] → pitavastatin [extracellular space]. beta-glucuronidase reaction product export pitavastatin, no gene assigned.
- pravastatin glucuronide [extracellular space] → pravastatin glucuronide [cytosol]. transport of D-Glucuronate pravastatin glucuronide, encoded by 2012.1417_58.peg.
- pravastatin [cytosol] → pravastatin [extracellular space]. beta-glucuronidase reaction product export pravastatin, no gene assigned.
- Lactam N-Glucuronide Of R406 [extracellular space] → Lactam N-Glucuronide Of R406 [cytosol]. transport of D-Glucuronate Lactam N-Glucuronide Of R406, encoded by 2012.1417_58.peg.
- R406 [cytosol] → R406 [extracellular space]. beta-glucuronidase reaction product export R406, no gene assigned.
- Glucuronide R529 [extracellular space] → Glucuronide R529 [cytosol]. transport of D-Glucuronate Glucuronide R529, encoded by 2012.1417_58.peg.
- R529 [cytosol] → R529 [extracellular space]. beta-glucuronidase reaction product export R529, no gene assigned.
- regorafenib-N-ß-glucuronide [extracellular space] → regorafenib-N-ß-glucuronide [cytosol]. Transport of regorafenib-glucuronide, encoded by 2012.1417_58.peg.
- Regorafenib [cytosol] → Regorafenib [extracellular space]. beta-glucuronidase reaction product export regorafenib, no gene assigned.
- Repaglinide Acyl-Beta-D-Glucuronide [extracellular space] → Repaglinide Acyl-Beta-D-Glucuronide [cytosol]. transport of D-Glucuronate Repaglinide Acyl-Beta-D-Glucuronide, encoded by 2012.1417_58.peg.
- Repaglinide [cytosol] → Repaglinide [extracellular space]. beta-glucuronidase reaction product export Repaglinide, no gene assigned.
- H+ [extracellular space] + Riboflavin [extracellular space] ⇌ H+ [cytosol] + Riboflavin [cytosol]. riboflavin transport in via proton symport reversible, encoded by C814_RS19275.
- SKF 104557 Carbamyl Glucuronide [extracellular space] → SKF 104557 Carbamyl Glucuronide [cytosol]. transport of D-Glucuronate SKF 104557 Carbamyl Glucuronide, encoded by 2012.1417_58.peg.
- SKF 104557 (N-Despropyl Ropinirole) [cytosol] → SKF 104557 (N-Despropyl Ropinirole) [extracellular space]. beta-glucuronidase reaction product export SKF 104557  (N-Despropyl Ropinirole), no gene assigned.
- SKF 96990 Glucuronide [extracellular space] → SKF 96990 Glucuronide [cytosol]. transport of D-Glucuronate SKF 96990 Glucuronide, encoded by 2012.1417_58.peg.
- SKF 96990 [cytosol] → SKF 96990 [extracellular space]. beta-glucuronidase reaction product export SKF 96990, no gene assigned.
- SKF 89124 Glucuronide [extracellular space] → SKF 89124 Glucuronide [cytosol]. transport of D-Glucuronate SKF 89124 Glucuronide, encoded by 2012.1417_58.peg.
- Hydroxy Ropinirole [cytosol] → Hydroxy Ropinirole [extracellular space]. beta-glucuronidase reaction product export Hydroxy Ropinirole, no gene assigned.
- rosuvastatin-glucuronide [extracellular space] → rosuvastatin-glucuronide [cytosol]. transport of D-Glucuronate rosuvastatin-glucuronide, encoded by 2012.1417_58.peg.
- rosuvastatin [cytosol] → rosuvastatin [extracellular space]. beta-glucuronidase reaction product export rosuvastatin, no gene assigned.
- R-6-Hydroxywarfarin Glucuronate [extracellular space] → R-6-Hydroxywarfarin Glucuronate [cytosol]. transport of D-Glucuronate R-6-Hydroxywarfarin Glucuronate, encoded by 2012.1417_58.peg.
- R-6-Hydroxywarfarin [cytosol] → R-6-Hydroxywarfarin [extracellular space]. beta-glucuronidase reaction product export R-6-Hydroxywarfarin, no gene assigned.
- R-7-Hydroxy Warfarin Glucuronate [extracellular space] → R-7-Hydroxy Warfarin Glucuronate [cytosol]. transport of D-Glucuronate R-7-Hydroxy Warfarin Glucuronate, encoded by 2012.1417_58.peg.
- R-7-Hydroxywarfarin [cytosol] → R-7-Hydroxywarfarin [extracellular space]. beta-glucuronidase reaction product export R-7-Hydroxywarfarin, no gene assigned.
- R-8-Hydroxywarfarin Glucuronate [extracellular space] → R-8-Hydroxywarfarin Glucuronate [cytosol]. transport of D-Glucuronate R-8-Hydroxywarfarin Glucuronate, encoded by 2012.1417_58.peg.
- R-8-Hydroxywarfarin [cytosol] → R-8-Hydroxywarfarin [extracellular space]. beta-glucuronidase reaction product export R-8-Hydroxywarfarin, no gene assigned.
- Phosphoenolpyruvate [cytosol] + Salicin [extracellular space] → Pyruvate [cytosol] + Salicin 6-phosphate [cytosol]. salicin transport via PEP:Pyr PTS, encoded by unknown genes and C814_RS08545 and unknown gene.
- Phosphoenolpyruvate [cytosol] + D-glucitol [extracellular space] → Pyruvate [cytosol] + D-Sorbitol 6-phosphate [cytosol]. D sorbitol transport via PEPPyr PTS, encoded by C814_RS08545 and unknown genes.
- Sb-611855 (Intermediate Of M3) [cytosol] → Sb-611855 (Intermediate Of M3) [extracellular space]. beta-glucuronidase reaction product export Sb-611855 (Intermediate Of M3), no gene assigned.
- Sb_Y (Intermediate Of M4) [cytosol] → Sb_Y (Intermediate Of M4) [extracellular space]. beta-glucuronidase reaction product export Sb_Y (Intermediate Of M4), no gene assigned.
- SCH 488128 [extracellular space] → SCH 488128 [cytosol]. transport of D-Glucuronate SCH 488128, encoded by 2012.1417_58.peg.
- SCH 57871 Glucuronide [extracellular space] → SCH 57871 Glucuronide [cytosol]. transport of D-Glucuronate SCH 57871 Glucuronide, encoded by 2012.1417_58.peg.
- SCH 57871 [cytosol] → SCH 57871 [extracellular space]. beta-glucuronidase reaction product export SCH 57871, no gene assigned.
- H+ [extracellular space] + L-serine [extracellular space] ⇌ H+ [cytosol] + L-serine [cytosol]. L-serine reversible transport via proton symport, no gene assigned.
- Nw 1689 Acyl Glucuronide [extracellular space] → Nw 1689 Acyl Glucuronide [cytosol]. transport of D-Glucuronate Nw 1689 Acyl Glucuronide, encoded by 2012.1417_58.peg.
- Nw 1689 (N-Dealkylated Safinamide) [cytosol] → Nw 1689 (N-Dealkylated Safinamide) [extracellular space]. beta-glucuronidase reaction product export Nw 1689 (N-Dealkylated Safinamide), no gene assigned.
- Sulfathiazole Glucuronide [extracellular space] → Sulfathiazole Glucuronide [cytosol]. transport of D-Glucuronate Sulfathiazole Glucuronide, encoded by 2012.1417_58.peg.
- Sulfathiazole [cytosol] → Sulfathiazole [extracellular space]. beta-glucuronidase reaction product export Sulfathiazole, no gene assigned.
- ATP [cytosol] + H2O [cytosol] + Siroheme [extracellular space] → ADP [cytosol] + H+ [cytosol] + phosphate [cytosol] + Siroheme [cytosol]. Siroheme transport via ABC system, no gene assigned.
- simvastatin-acyl-glucuronide [extracellular space] → simvastatin-acyl-glucuronide [cytosol]. transport of D-Glucuronate simvastatin-acyl-glucuronide, encoded by 2012.1417_58.peg.
- 2-Sulfamoylacetylphenol Glucuronide [extracellular space] → 2-Sulfamoylacetylphenol Glucuronide [cytosol]. transport of D-Glucuronate 2-Sulfamoylacetylphenol Glucuronide, encoded by 2012.1417_58.peg.
- 2-Sulfamoylacetylphenol [cytosol] → 2-Sulfamoylacetylphenol [extracellular space]. beta-glucuronidase reaction product export 2-Sulfamoylacetylphenol, no gene assigned.
- simvastatin dihydroxy acid form [cytosol] → simvastatin dihydroxy acid form [extracellular space]. beta-glucuronidase reaction product export simvastatin dihydroxy acid form, no gene assigned.
- SN38 glucuronide [extracellular space] → SN38 glucuronide [cytosol]. transport of D-Glucuronate SN38 glucuronide, encoded by 2012.1417_58.peg.
- SN-38 [cytosol] → SN-38 [extracellular space]. beta-glucuronidase reaction product export SN-38 (active metabolite of irinotecan), no gene assigned.
- H+ [extracellular space] + sulfate [extracellular space] ⇌ H+ [cytosol] + sulfate [cytosol]. sulfate transport in via proton symport, encoded by C814_RS20690.
- ATP [cytosol] + H2O [cytosol] + Spermidine [extracellular space] → ADP [cytosol] + H+ [cytosol] + phosphate [cytosol] + Spermidine [cytosol]. spermidine transport via ABC system (EC 3.6.3.31), encoded by unknown gene and (C814_RS06530 or C814_RS20795) and unknown gene and (C814_RS20805 or C814_RS06520) and unknown gene and (C814_RS06525 or C814_RS20800) and C814_RS06535.
- Sulfinpyrazone Glucuronide [extracellular space] → Sulfinpyrazone Glucuronide [cytosol]. transport of D-Glucuronate Sulfinpyrazone Glucuronide, encoded by 2012.1417_58.peg.
- Sulfinpyrazone Sulfone Glucuronide [extracellular space] → Sulfinpyrazone Sulfone Glucuronide [cytosol]. transport of D-Glucuronate Sulfinpyrazone Sulfone Glucuronide, encoded by 2012.1417_58.peg.
- Sulfinpyrazone Sulfone [cytosol] → Sulfinpyrazone Sulfone [extracellular space]. beta-glucuronidase reaction product export Sulfinpyrazone Sulfone, no gene assigned.
- Sulfinpyrazone [cytosol] → Sulfinpyrazone [extracellular space]. beta-glucuronidase reaction product export Sulfinpyrazone, no gene assigned.
- Sitagliptin M3 (Ether Glucuronide Conjugate Of A Hydroxylated Derivative) [extracellular space] → Sitagliptin M3 (Ether Glucuronide Conjugate Of A Hydroxylated Derivative) [cytosol]. transport of D-Glucuronate Sitagliptin M3 (Ether Glucuronide Conjugate Of A Hydroxylated Derivative), encoded by 2012.1417_58.peg.
- Sitagliptin M4 (N-Carbomyl Glucuronide Conjugate) [extracellular space] → Sitagliptin M4 (N-Carbomyl Glucuronide Conjugate) [cytosol]. transport of D-Glucuronate Sitagliptin M4 (N-Carbomyl Glucuronide Conjugate), encoded by 2012.1417_58.peg.
- Sitagliptin [cytosol] → Sitagliptin [extracellular space]. beta-glucuronidase reaction product export Sitagliptin, no gene assigned.
- H+ [extracellular space] + Succinate [extracellular space] ⇌ H+ [cytosol] + Succinate [cytosol]. succinate transport via proton symport, no gene assigned.
- Phosphoenolpyruvate [cytosol] + Sucrose [extracellular space] → Pyruvate [cytosol] + Sucrose 6-phosphate [cytosol]. sucrose transport via PEP:Pyr PTS (EC 2.7.1.69), encoded by unknown genes and C814_RS08545.
- ATP [cytosol] + H2O [cytosol] + sulfoacetate [extracellular space] → ADP [cytosol] + H+ [cytosol] + phosphate [cytosol] + sulfoacetate [cytosol]. sulfoacetate transport via ABC system, encoded by unknown gene and C814_RS06630 and C814_RS07355.
- S-4-Hydroxywarfarin Glucuronate [extracellular space] → S-4-Hydroxywarfarin Glucuronate [cytosol]. transport of D-Glucuronate S-4-Hydroxywarfarin Glucuronate, encoded by 2012.1417_58.peg.
- S-4-Hydroxywarfarin [cytosol] → S-4-Hydroxywarfarin [extracellular space]. beta-glucuronidase reaction product export S-4-Hydroxywarfarin, no gene assigned.
- S-6-Hydroxywarfarin Glucuronate [extracellular space] → S-6-Hydroxywarfarin Glucuronate [cytosol]. transport of D-Glucuronate S-6-Hydroxywarfarin Glucuronate, encoded by 2012.1417_58.peg.
- S-6-Hydroxywarfarin [cytosol] → S-6-Hydroxywarfarin [extracellular space]. beta-glucuronidase reaction product export S-6-Hydroxywarfarin, no gene assigned.
- N-(2-Methyl-3-Chlorophenyl)-Anthranilic Acid [extracellular space] → N-(2-Methyl-3-Chlorophenyl)-Anthranilic Acid [cytosol]. transport of D-Glucuronate N-(2-Methyl-3-Chlorophenyl)-Anthranilic Acid, encoded by 2012.1417_58.peg.
- ATP [cytosol] + H2O [cytosol] + Taurine [extracellular space] → ADP [cytosol] + H+ [cytosol] + phosphate [cytosol] + Taurine [cytosol]. taurine transport via ABC system (EC 3.6.3.36), encoded by (unknown gene and C814_RS06630 and C814_RS07355) or C814_RS09655.
- Troglitazone Glucuronide [extracellular space] → Troglitazone Glucuronide [cytosol]. transport of D-Glucuronate Troglitazone Glucuronide, encoded by 2012.1417_58.peg.
- Troglitazone [cytosol] → Troglitazone [extracellular space]. beta-glucuronidase reaction product export Troglitazone, no gene assigned.
- H+ [extracellular space] + Thymidine [extracellular space] ⇌ H+ [cytosol] + Thymidine [cytosol]. Thymidine Transport in via Proton Symport Reversible, no gene assigned.
- H+ [cytosol] + Thiamin [extracellular space] ⇌ H+ [extracellular space] + Thiamin [cytosol]. Thiamine Transport in via Proton Antiport, no gene assigned.
- thiomethyl-sulphoxide-conjugate-acetaminophen [cytosol] → thiomethyl-sulphoxide-conjugate-acetaminophen [extracellular space]. beta-glucuronidase reaction product export thiomethyl-sulphoxide-conjugate-acetaminophen, no gene assigned.
- Tolfenamic Acid 1A [cytosol] → Tolfenamic Acid 1A [extracellular space]. beta-glucuronidase reaction product export Tolfenamic Acid 1A, no gene assigned.
- Tolfenamic Acid 1B [cytosol] → Tolfenamic Acid 1B [extracellular space]. beta-glucuronidase reaction product export Tolfenamic Acid 1B, no gene assigned.
- Tolfenamic Acid 1X [cytosol] → Tolfenamic Acid 1X [extracellular space]. beta-glucuronidase reaction product export Tolfenamic Acid 1X, no gene assigned.
- Tolfenamic Acid 2A [cytosol] → Tolfenamic Acid 2A [extracellular space]. beta-glucuronidase reaction product export Tolfenamic Acid 2A, no gene assigned.
- Tolfenamic Acid 2 [cytosol] → Tolfenamic Acid 2 [extracellular space]. beta-glucuronidase reaction product export Tolfenamic Acid 2, no gene assigned.
- Tolfenamic Acid 3 [cytosol] → Tolfenamic Acid 3 [extracellular space]. beta-glucuronidase reaction product export Tolfenamic Acid 3, no gene assigned.
- Tolfenamic Acid 4 [cytosol] → Tolfenamic Acid 4 [extracellular space]. beta-glucuronidase reaction product export Tolfenamic Acid 4, no gene assigned.
- N-(2-Hydroxymethyl-3-Chlorophenyl)-Anthranilic Acid [extracellular space] → N-(2-Hydroxymethyl-3-Chlorophenyl)-Anthranilic Acid [cytosol]. transport of D-Glucuronate N-(2-Hydroxymethyl-3-Chlorophenyl)-Anthranilic Acid, encoded by 2012.1417_58.peg.
- N-(2-Hydroxymethyl-3-Chloro-4-Hydroxyphenyl)-Anthranilic Acid [extracellular space] → N-(2-Hydroxymethyl-3-Chloro-4-Hydroxyphenyl)-Anthranilic Acid [cytosol]. transport of D-Glucuronate N-(2-Hydroxymethyl-3-Chloro-4-Hydroxyphenyl)-Anthranilic Acid, encoded by 2012.1417_58.peg.
- N-(2-Formyl-3-Chlorophenyl) Anthranilic Acid [extracellular space] → N-(2-Formyl-3-Chlorophenyl) Anthranilic Acid [cytosol]. transport of D-Glucuronate N-(2-Formyl-3-Chlorophenyl) Anthranilic Acid, encoded by 2012.1417_58.peg.
- Tolfenamic Acid M4A [extracellular space] → Tolfenamic Acid M4A [cytosol]. transport of D-Glucuronate Tolfenamic Acid M4A, encoded by 2012.1417_58.peg.
- N-(2-Methyl-3- Chloro-4-Hydroxyphenyl)-Anthranilic Acid [extracellular space] → N-(2-Methyl-3- Chloro-4-Hydroxyphenyl)-Anthranilic Acid [cytosol]. transport of D-Glucuronate N-(2-Methyl-3- Chloro-4-Hydroxyphenyl)-Anthranilic Acid, encoded by 2012.1417_58.peg.
- Tolfenamic Acid M5A [extracellular space] → Tolfenamic Acid M5A [cytosol]. transport of D-Glucuronate Tolfenamic Acid M5A, encoded by 2012.1417_58.peg.
- Tolfenamic Acid M5B [extracellular space] → Tolfenamic Acid M5B [cytosol]. transport of D-Glucuronate Tolfenamic Acid M5B, encoded by 2012.1417_58.peg.
- N-(2-Carboxy-3-Chlorophenyl)-Anthranilic Acid [extracellular space] → N-(2-Carboxy-3-Chlorophenyl)-Anthranilic Acid [cytosol]. transport of D-Glucuronate N-(2-Carboxy-3-Chlorophenyl)-Anthranilic Acid, encoded by 2012.1417_58.peg.
- N-(2-Methyl-3-Chloro-4-Metoxyphenyl)-Anthranilic Acid [extracellular space] → N-(2-Methyl-3-Chloro-4-Metoxyphenyl)-Anthranilic Acid [cytosol]. transport of D-Glucuronate N-(2-Methyl-3-Chloro-4-Metoxyphenyl)-Anthranilic Acid, encoded by 2012.1417_58.peg.
- Tolfenamic Acid [cytosol] → Tolfenamic Acid [extracellular space]. beta-glucuronidase reaction product export Tolfenamic Acid, no gene assigned.
- Telmisartan Glucuronide [extracellular space] → Telmisartan Glucuronide [cytosol]. transport of D-Glucuronate Telmisartan Glucuronide, encoded by 2012.1417_58.peg.
- Telmisartan [cytosol] → Telmisartan [extracellular space]. beta-glucuronidase reaction product export Telmisartan, no gene assigned.
- thiomethyl-conjugate-acetaminophen [cytosol] → thiomethyl-conjugate-acetaminophen [extracellular space]. beta-glucuronidase reaction product export thiomethyl-conjugate-acetaminophen, no gene assigned.
- Tolcapone N-Acetyl Amino Glucuronide [extracellular space] → Tolcapone N-Acetyl Amino Glucuronide [cytosol]. transport of D-Glucuronate Tolcapone N-Acetyl Amino Glucuronide, encoded by 2012.1417_58.peg.
- Tolcapone N-Acetyl Amino Metabolite [cytosol] → Tolcapone N-Acetyl Amino Metabolite [extracellular space]. beta-glucuronidase reaction product export Tolcapone N-Acetyl Amino Metabolite, no gene assigned.
- Tolcapone Amine Glucuronide [extracellular space] → Tolcapone Amine Glucuronide [cytosol]. transport of D-Glucuronate Tolcapone Amine Glucuronide, encoded by 2012.1417_58.peg.
- Tolcapone Amine Derivative [cytosol] → Tolcapone Amine Derivative [extracellular space]. beta-glucuronidase reaction product export Tolcapone Amine Derivative, no gene assigned.
- Tolcapone 3-Beta-D-Glucuronide [extracellular space] → Tolcapone 3-Beta-D-Glucuronide [cytosol]. transport of D-Glucuronate Tolcapone 3-Beta-D-Glucuronide, encoded by 2012.1417_58.peg.
- Tolcapone [cytosol] → Tolcapone [extracellular space]. beta-glucuronidase reaction product export Tolcapone?è, no gene assigned.
- Tempol Hydroxylamine [cytosol] → Tempol Hydroxylamine [extracellular space]. beta-glucuronidase reaction product export Tempol Hydroxylamine, no gene assigned.
- Tempol 1-O-Glucuronide And 4-O-Glucoside [extracellular space] → Tempol 1-O-Glucuronide And 4-O-Glucoside [cytosol]. transport of D-Glucuronate Tempol 1-O-Glucuronide And 4-O-Glucoside, encoded by 2012.1417_58.peg.
- Tempol 4-O-Glucuronide [extracellular space] → Tempol 4-O-Glucuronide [cytosol]. transport of D-Glucuronate Tempol 4-O-Glucuronide, encoded by 2012.1417_58.peg.
- Tempol 4-O-Glucoside [cytosol] → Tempol 4-O-Glucoside [extracellular space]. beta-glucuronidase reaction product export Tempol 4-O-Glucoside, no gene assigned.
- Phosphoenolpyruvate [cytosol] + Trehalose [extracellular space] → Pyruvate [cytosol] + alpha,alpha-Trehalose 6-phosphate [cytosol]. trehalose transport via PEP:Pyr PTS (EC 2.7.1.69), encoded by C814_RS08545 and unknown genes.
- H+ [extracellular space] + L-tryptophan [extracellular space] ⇌ H+ [cytosol] + L-tryptophan [cytosol]. L-tryptophan reversible transport via proton symport, no gene assigned.
- thiomethyl-sulphoxide-acetaminophen-glucuronide [extracellular space] → thiomethyl-sulphoxide-acetaminophen-glucuronide [cytosol]. transport of D-Glucuronate thiomethyl-sulphoxide-acetaminophen-glucuronide, encoded by 2012.1417_58.peg.
- H+ [extracellular space] + L-tyrosine [extracellular space] ⇌ H+ [cytosol] + L-tyrosine [cytosol]. L-tyrosine reversible transport via proton symport, no gene assigned.
- H+ [extracellular space] + uracil [extracellular space] ⇌ H+ [cytosol] + uracil [cytosol]. uracil transport in via proton symport reversible, encoded by C814_RS19100.
- ATP [cytosol] + H2O [cytosol] + L-valine [extracellular space] → ADP [cytosol] + H+ [cytosol] + phosphate [cytosol] + L-valine [cytosol]. L-valine transport via ABC system, encoded by C814_RS16375 or C814_RS16355 or C814_RS16365 or C814_RS16370 or C814_RS16360.
- aldehydo-D-xylose [extracellular space] ⇌ aldehydo-D-xylose [cytosol]. D-Xylose Reversible Transport, encoded by C814_RS19510.
- ATP [cytosol] + H2O [cytosol] + Zinc [extracellular space] → ADP [cytosol] + H+ [cytosol] + phosphate [cytosol] + Zinc [cytosol]. zinc transport via ABC system (EC 3.6.3.5), encoded by C814_RS08895 and (C814_RS09645 or C814_RS08890) and C814_RS08885.
- 16-Glucuronide-estriol [extracellular space] → 16-Glucuronide-estriol [cytosol]. Transport of estriol-16-glucuronide, encoded by 2012.1417_58.peg.
- L-glutamate [extracellular space] + Sodium [extracellular space] → L-glutamate [cytosol] + Sodium [cytosol]. Major Facilitator (Mfs) Tcdb:2.A.18.6.3, encoded by C814_RS12570 or C814_RS13255.
- L-arginine [extracellular space] + Ornithine [cytosol] ⇌ L-arginine [cytosol] + Ornithine [extracellular space]. Y+Lat2 Utilized Transport, encoded by C814_RS14890 or C814_RS07410 or C814_RS14880.
- Chloride [extracellular space] ⇌ Chloride [cytosol]. Major Facilitator(MFS) TCDB:2.A.1.14.6, encoded by C814_RS06575.
- ATP [cytosol] + Cu2+ [extracellular space] + H2O [cytosol] → ADP [cytosol] + Cu2+ [cytosol] + H+ [cytosol] + phosphate [cytosol]. Copper transport via ABC system (EC 3.6.3.4), encoded by C814_RS11715 or C814_RS13775 or C814_RS14650 or C814_RS07470 or C814_RS19890.
- ATP [cytosol] + Cu2+ [cytosol] + H2O [cytosol] → ADP [cytosol] + Cu2+ [extracellular space] + H+ [cytosol] + phosphate [cytosol]. Copper export via ATPase (EC 3.6.3, 3.6.3.4), encoded by C814_RS13775 or C814_RS11715 or C814_RS14650 or C814_RS19890 or C814_RS07470.
- Hesperetin 3-O-Glucuronide (Aglycone Of Hesperidin) [extracellular space] → Hesperetin 3-O-Glucuronide (Aglycone Of Hesperidin) [cytosol]. transport of D-Glucuronate Hesperetin 3-O-Glucuronide (Aglycone Of Hesperidin), encoded by 2012.1417_58.peg.
- Hesperetin 3-O-Glucuronide (Aglycone Of Hesperidin) [cytosol] → Hesperetin 3-O-Glucuronide (Aglycone Of Hesperidin) [extracellular space]. beta-glucuronidase reaction product export Hesperetin 3-O-Glucuronide (Aglycone Of Hesperidin), no gene assigned.
- Hesperetin 7-O-Glucuronide (Aglycone Of Hesperidin) [extracellular space] → Hesperetin 7-O-Glucuronide (Aglycone Of Hesperidin) [cytosol]. transport of D-Glucuronate Hesperetin 7-O-Glucuronide (Aglycone Of Hesperidin), encoded by 2012.1417_58.peg.
- Hesperetin 7-O-Glucuronide (Aglycone Of Hesperidin) [cytosol] → Hesperetin 7-O-Glucuronide (Aglycone Of Hesperidin) [extracellular space]. beta-glucuronidase reaction product export Hesperetin 7-O-Glucuronide (Aglycone Of Hesperidin), no gene assigned.
- potassium [extracellular space] ⇌ potassium [cytosol]. potassium transport via uniport reversible (facilitated diffusion), no gene assigned.
- H+ [extracellular space] + potassium [cytosol] → H+ [cytosol] + potassium [extracellular space]. potassium proton antiporter irreversible, encoded by C814_RS10105 or C814_RS21770 or C814_RS21775.
- ATP [cytosol] + H2O [cytosol] + magnesium [extracellular space] → ADP [cytosol] + H+ [cytosol] + magnesium [cytosol] + phosphate [cytosol]. magnesium transport via ABC system (EC 3.6.3.2), no gene assigned.
- magnesium [cytosol] ⇌ magnesium [extracellular space]. magnesium transport in/out via permease (no H+), encoded by C814_RS17555.
- ATP [cytosol] + H2O [cytosol] + D-ribose [cytosol] → ADP [cytosol] + H+ [cytosol] + phosphate [cytosol] + D-ribose [extracellular space]. D-ribose transport out via ABC system, encoded by unknown gene and (C814_RS12930 or C814_RS06995) and C814_RS12920 and (C814_RS12820 or C814_RS07170).
- ATP [cytosol] + H2O [cytosol] + D-ribose [extracellular space] → ADP [cytosol] + H+ [cytosol] + phosphate [cytosol] + D-ribose [cytosol]. D-ribose transport via ABC system (EC 3.6.3.17), encoded by (C814_RS12930 or C814_RS06995) and unknown gene and (C814_RS12820 or C814_RS07170) and C814_RS12920.
- N-(2-Methyl-3-Chloro-5-Hydroxyphenyl)-Anthranilic Acid [extracellular space] → N-(2-Methyl-3-Chloro-5-Hydroxyphenyl)-Anthranilic Acid [cytosol]. transport of D-Glucuronate N-(2-Methyl-3-Chloro-5-Hydroxyphenyl)-Anthranilic Acid, encoded by 2012.1417_58.peg.
- N-(2-Methyl-3-Chloro-5-Hydroxyphenyl)-Anthranilic Acid [cytosol] → N-(2-Methyl-3-Chloro-5-Hydroxyphenyl)-Anthranilic Acid [extracellular space]. beta-glucuronidase reaction product export N-(2-Methyl-3-Chloro-5-Hydroxyphenyl)-Anthranilic Acid, no gene assigned.